Faecalibacterium prausnitzii A2-165 (pvilaca/metabolicmodels): Transport, Inner Membrane
Organism: Faecalibacterium prausnitzii
5 reactions.

1. sn-glycerol-3-phosphocholine transport via ABC system (periplasm) (G3PCabcpp)
   ATP [cytosol] + H2O [cytosol] + sn-Glycero-3-phosphocholine [extraorganism] → ADP [cytosol] + H+ [cytosol] + Phosphate [cytosol] + sn-Glycero-3-phosphocholine [cytosol]

2. sn-glycerol-3-phosphoethanolamine transport via ABC system (periplasm) (G3PEabcpp)
   ATP [cytosol] + H2O [cytosol] + sn-Glycero-3-phosphoethanolamine [extraorganism] → ADP [cytosol] + H+ [cytosol] + Phosphate [cytosol] + sn-Glycero-3-phosphoethanolamine [cytosol]

3. sn-glycerol-3-phosphoglycerol transport via ABC system (periplasm) (G3PGabcpp)
   ATP [cytosol] + H2O [cytosol] + Glycerophosphoglycerol [extraorganism] → ADP [cytosol] + H+ [cytosol] + Phosphate [cytosol] + Glycerophosphoglycerol [cytosol]

4. sn-glycerol-3-phosphoethanolamine transport via ABC system (periplasm) (G3PIabcpp)
   ATP [cytosol] + H2O [cytosol] + sn-Glycero-3-phospho-1-inositol [extraorganism] → ADP [cytosol] + H+ [cytosol] + Phosphate [cytosol] + sn-Glycero-3-phospho-1-inositol [cytosol]

5. sn-glycerol-3-phosphoserine transport via ABC system (periplasm) (G3PSabcpp)
   ATP [cytosol] + H2O [cytosol] + Glycerophosphoserine [extraorganism] → ADP [cytosol] + H+ [cytosol] + Phosphate [cytosol] + Glycerophosphoserine [cytosol]